Cardiolipin Biosynthesis CL(18:1(9Z)/16:0/20:4(5Z,8Z,11Z,14Z)/20:4(5Z,8Z,11Z,14Z)) (SMP0028908, PW029785)

Organism: Homo sapiens
Category: Metabolic

Description:
Cardiolipin (CL) is an important component of the inner mitochondrial membrane where it constitutes about 20% of the total lipid composition. It is essential for the optimal function of numerous enzymes that are involved in mitochondrial energy metabolism. (Wikipedia) Cardiolipin biosynthesis occurs mainly in the mitochondria, but there also exists an alternative synthesis route for CDP-diacylglycerol that takes place in the endoplasmic reticulum. This second route may supplement this pathway. All membrane-localized enzymes are coloured dark green in the image. First, dihydroxyacetone phosphate (or glycerone phosphate) from glycolysis is used by the cytosolic enzyme glycerol-3-phosphate dehydrogenase [NAD(+)] to synthesize sn-glycerol 3-phosphate. Second, the mitochondrial outer membrane enzyme glycerol-3-phosphate acyltransferase esterifies an acyl-group to the sn-1 position of sn-glycerol 3-phosphate to form 1-acyl-sn-glycerol 3-phosphate (lysophosphatidic acid or LPA). Third, the enzyme 1-acyl-sn-glycerol-3-phosphate acyltransferase converts LPA into phosphatidic acid (PA or 1,2-diacyl-sn-glycerol 3-phosphate) by esterifying an acyl-group to the sn-2 position of the glycerol backbone. PA is then transferred to the inner mitochondrial membrane to continue cardiolipin synthesis. Fourth, magnesium-dependent phosphatidate cytidylyltransferase catalyzes the conversion of PA into CDP-diacylglycerol. Fifth, CDP-diacylglycerol--glycerol-3-phosphate 3-phosphatidyltransferase synthesizes phosphatidylglycerophosphate (PGP). Sixth, phosphatidylglycerophosphatase and protein-tyrosine phosphatase dephosphorylates PGP to form phosphatidylglycerol (PG). Last, cardiolipin synthase catalyzes the synthesis of cardiolipin by transferring a phosphatidyl group from a second CDP-diacylglycerol to PG. It requires a divalent metal cation cofactor.

Proteins:
Phosphatidate cytidylyltransferase 2 (CDS2, O95674); Cardiolipin synthase (CRLS1, Q9UJA2); CDP-diacylglycerol--glycerol-3-phosphate 3-phosphatidyltransferase, mitochondrial (PGS1, Q32NB8); Glycerol-3-phosphate acyltransferase 1, mitochondrial (GPAM, Q9HCL2); Glycerol-3-phosphate dehydrogenase [NAD(+)], cytoplasmic (GPD1, P21695); Phosphatidylglycerophosphatase and protein-tyrosine phosphatase 1 (PTPMT1, Q8WUK0); 1-acyl-sn-glycerol-3-phosphate acyltransferase epsilon (AGPAT5, Q9NUQ2)

Metabolites:
CDP-DG(18:1(9Z)/16:0); CDP-DG(20:4(5Z,8Z,11Z,14Z)/20:4(5Z,8Z,11Z,14Z)); CL(18:1(9Z)/16:0/20:4(5Z,8Z,11Z,14Z)/20:4(5Z,8Z,11Z,14Z)); Coenzyme A; Cytidine monophosphate; Cytidine triphosphate; Dihydroxyacetone phosphate; Glycerol 3-phosphate; Hydrogen Ion; LPA(18:1(9Z)/0:0); NAD; NADH; Oleoyl-CoA; PA(18:1(9Z)/16:0); PG(18:1(9Z)/16:0); PGP(18:1(9Z)/16:0); Palmityl-CoA; Phosphate; Pyrophosphate; Water

Reactions:
1. NADH + Dihydroxyacetone phosphate + Hydrogen Ion => NAD + Glycerol 3-phosphate; catalyst: Glycerol-3-phosphate dehydrogenase [NAD(+)], cytoplasmic (GPD1)
2. Oleoyl-CoA + Glycerol 3-phosphate => Coenzyme A + LPA(18:1(9Z)/0:0); catalyst: Glycerol-3-phosphate acyltransferase 1, mitochondrial (GPAM)
3. LPA(18:1(9Z)/0:0) + Palmityl-CoA => Coenzyme A + PA(18:1(9Z)/16:0); catalyst: 1-acyl-sn-glycerol-3-phosphate acyltransferase epsilon (AGPAT5)
4. PA(18:1(9Z)/16:0) + Cytidine triphosphate => CDP-DG(18:1(9Z)/16:0) + Pyrophosphate; catalyst: Phosphatidate cytidylyltransferase 2 (CDS2); EC 2.7.7.41
5. CDP-DG(18:1(9Z)/16:0) + Glycerol 3-phosphate => Cytidine monophosphate + PGP(18:1(9Z)/16:0); catalyst: CDP-diacylglycerol--glycerol-3-phosphate 3-phosphatidyltransferase, mitochondrial (PGS1); EC 2.7.8.5
6. PGP(18:1(9Z)/16:0) + Water => PG(18:1(9Z)/16:0) + Phosphate; catalyst: Phosphatidylglycerophosphatase and protein-tyrosine phosphatase 1 (PTPMT1)
7. PG(18:1(9Z)/16:0) + CDP-DG(20:4(5Z,8Z,11Z,14Z)/20:4(5Z,8Z,11Z,14Z)) => Cytidine monophosphate + CL(18:1(9Z)/16:0/20:4(5Z,8Z,11Z,14Z)/20:4(5Z,8Z,11Z,14Z)); catalyst: Cardiolipin synthase (CRLS1)

Linked pathways:
Glycolysis via Dihydroxyacetone phosphate

References:
PMID 16678169, PMID 21173190, PMID 22409430, PMID 18238778, PMID 16460752, PMID 24549054, PMID 7772607, PMID 14702039, PMID 17974005